# Vancomycin resistance - Mannheimia haemolytica D153
KEGG pathway mhae01502
Organism: Mannheimia haemolytica D153 (Prokaryotes > Bacteria > other Gammaproteobacteria > Mannheimia)
Genes are placed on KEGG's reference pathway by orthology. The organism may not use every step.
Class: Human Diseases > Drug resistance: antimicrobial

[Genes]
* ddl (F382_05545): D-alanine--D-alanine ligase [K01921; EC 6.3.2.4]
* alr (F382_04195): alanine racemase [K01775; EC 5.1.1.1]
* murF (F382_05515): UDP-N-acetylmuramoyl-tripeptide--D-alanyl-D-alanine ligase [K01929; EC 6.3.2.10]
* mraY (F382_05520): phospho-N-acetylmuramoyl-pentapeptide-transferase [K01000; EC 2.7.8.13]
* F382_05535: UDP-diphospho-muramoylpentapeptide beta-N-acetylglucosaminyltransferase [K02563; EC 2.4.1.227]
